Fatty acid metabolism - Cutibacterium avidum
KEGG pathway pra01212
Organism: Cutibacterium avidum (Prokaryotes > Bacteria > Actinomycetota > Cutibacterium)
Genes are placed on KEGG's reference pathway by orthology. The organism may not use every step.
Class: Pathway map

## Fatty acid biosynthesis, initiation (module M00082, partly present)
(1) Acetyl-CoA => Malonyl-CoA. ATP + Acetyl-CoA + HCO3- <=> ADP + Orthophosphate + Malonyl-CoA (R00742, EC 6.4.1.2). Catalysed by acetyl-CoA/propionyl-CoA/long-chain acyl-CoA carboxylase, biotin carboxylase, biotin carboxyl carrier protein: PALO_02370.
(2) Malonyl-CoA => Malonyl-[acyl-carrier protein]. Malonyl-CoA + Acyl-carrier protein <=> CoA + Malonyl-[acyl-carrier protein] (R01626, EC 2.3.1.39). Catalysed by [acyl-carrier-protein] S-malonyltransferase: PALO_06125.
(3) From the substrate of step 1: Acetyl-CoA => Acetyl-[acyl-carrier protein]. Reaction R01624. No gene is listed for this step.
(4) Acetyl-[acyl-carrier protein] + Malonyl-[acyl-carrier protein] => Acetoacetyl-[acp]. Acetyl-[acyl-carrier protein] + Malonyl-[acyl-carrier protein] <=> Acetoacetyl-[acp] + CO2 + Acyl-carrier protein (R04355, EC 2.3.1.179). Catalysed by 3-oxoacyl-[acyl-carrier-protein] synthase II: PALO_06140.
Alternative to steps 3-4: Acetyl-CoA + Malonyl-[acyl-carrier protein] => Acetoacetyl-[acp]. Acetyl-CoA + Malonyl-[acyl-carrier protein] <=> Acetoacetyl-[acp] + CoA + CO2 (R10707, EC 2.3.1.180). Catalysed by 3-oxoacyl-[acyl-carrier-protein] synthase III: PALO_06130.

## Further reactions
Butyryl-[acp] + Malonyl-[acyl-carrier protein] => 3-Oxohexanoyl-[acp]. Butyryl-[acp] + Malonyl-[acyl-carrier protein] <=> 3-Oxohexanoyl-[acp] + CO2 + Acyl-carrier protein (R04952, EC 2.3.1.179). Catalysed by 3-oxoacyl-[acyl-carrier-protein] synthase II: PALO_06140.
Hexanoyl-[acp] + Malonyl-[acyl-carrier protein] => 3-Oxooctanoyl-[acp]. Hexanoyl-[acp] + Malonyl-[acyl-carrier protein] <=> 3-Oxooctanoyl-[acp] + CO2 + Acyl-carrier protein (R04957, EC 2.3.1.179). Catalysed by 3-oxoacyl-[acyl-carrier-protein] synthase II: PALO_06140.
Octanoyl-[acp] + Malonyl-[acyl-carrier protein] => 3-Oxodecanoyl-[acp]. Octanoyl-[acp] + Malonyl-[acyl-carrier protein] <=> 3-Oxodecanoyl-[acp] + CO2 + Acyl-carrier protein (R04960, EC 2.3.1.179). Catalysed by 3-oxoacyl-[acyl-carrier-protein] synthase II: PALO_06140.
Decanoyl-[acp] + Malonyl-[acyl-carrier protein] => 3-Oxododecanoyl-[acp]. Decanoyl-[acp] + Malonyl-[acyl-carrier protein] <=> 3-Oxododecanoyl-[acp] + CO2 + Acyl-carrier protein (R04963, EC 2.3.1.179). Catalysed by 3-oxoacyl-[acyl-carrier-protein] synthase II: PALO_06140.
Dodecanoyl-[acyl-carrier protein] + Malonyl-[acyl-carrier protein] => 3-Oxotetradecanoyl-[acp]. Dodecanoyl-[acyl-carrier protein] + Malonyl-[acyl-carrier protein] <=> 3-Oxotetradecanoyl-[acp] + CO2 + Acyl-carrier protein (R04726, EC 2.3.1.179). Catalysed by 3-oxoacyl-[acyl-carrier-protein] synthase II: PALO_06140.
Tetradecanoyl-[acp] + Malonyl-[acyl-carrier protein] => 3-Oxohexadecanoyl-[acp]. Tetradecanoyl-[acp] + Malonyl-[acyl-carrier protein] <=> 3-Oxohexadecanoyl-[acp] + CO2 + Acyl-carrier protein (R04968, EC 2.3.1.179). Catalysed by 3-oxoacyl-[acyl-carrier-protein] synthase II: PALO_06140.
Hexadecanoic acid => Palmitoyl-CoA. ATP + Hexadecanoic acid + CoA <=> AMP + Palmitoyl-CoA + Diphosphate (R01280, EC 6.2.1.3). Catalysed by long-chain-fatty-acid---CoA ligase: PALO_03010, PALO_11140.
Hexadecanoyl-[acp] => 3-Oxostearoyl-[acp]. Hexadecanoyl-[acp] + Malonyl-[acyl-carrier protein] <=> 3-Oxostearoyl-[acp] + Acyl-carrier protein + CO2 (R07762, EC 2.3.1.179). Catalysed by 3-oxoacyl-[acyl-carrier-protein] synthase II: PALO_06140.

## Modules complete in this genome
beta-Oxidation, acyl-CoA synthesis (M00086)
